A KEGG organism pathway
Organism: Staphylococcus argenteus (Prokaryotes > Bacteria > Bacilli > Staphylococcus) (part 5 of 6)
Projected from a reference pathway through KEGG orthologs, so not all of it need apply to this organism.

Further reactions:
D-Ribulose 5-phosphate <=> D-Ribitol 5-phosphate. D-Ribitol 5-phosphate + NADP+ <=> D-Ribulose 5-phosphate + NADPH + H+ (R01525, EC 1.1.1.405). Catalysed by ribitol-5-phosphate 2-dehydrogenase (NADP+): SAMSHR1132_02200, SAMSHR1132_02240.
D-Ribulose 5-phosphate <=> D-Ribulose. ATP + D-Ribulose <=> ADP + D-Ribulose 5-phosphate (R01526, EC 2.7.1.16). Catalysed by L-ribulokinase: SAMSHR1132_04960.
GTP <=> Guanosine 3'-diphosphate 5'-triphosphate. ATP + GTP <=> AMP + Guanosine 3'-diphosphate 5'-triphosphate (R00429, EC 2.7.6.5). Catalysed by GTP diphosphokinase / guanosine-3',5'-bis(diphosphate) 3'-diphosphatase: SAMSHR1132_14700; GTP pyrophosphokinase: SAMSHR1132_08530, SAMSHR1132_23270.
Guanosine 3',5'-bis(diphosphate) <=> GDP. Guanosine 3',5'-bis(diphosphate) + H2O <=> GDP + Diphosphate (R00336, EC 3.1.7.2). Catalysed by GTP diphosphokinase / guanosine-3',5'-bis(diphosphate) 3'-diphosphatase: SAMSHR1132_14700.
GDP <=> GTP. GTP + Pyruvate <=> GDP + Phosphoenolpyruvate (R00430, EC 2.7.1.40). Catalysed by pyruvate kinase: SAMSHR1132_15480.
Guanine <=> GMP. GMP + Diphosphate <=> Guanine + 5-Phospho-alpha-D-ribose 1-diphosphate (R01229, EC 2.4.2.22, 2.4.2.8). Catalysed by hypoxanthine phosphoribosyltransferase: SAMSHR1132_04540; xanthine phosphoribosyltransferase: SAMSHR1132_03590.
Xanthine <=> Xanthosine 5'-phosphate. Xanthosine 5'-phosphate + Diphosphate <=> Xanthine + 5-Phospho-alpha-D-ribose 1-diphosphate (R02142, EC 2.4.2.22, 2.4.2.8). Catalysed by hypoxanthine phosphoribosyltransferase: SAMSHR1132_04540; xanthine phosphoribosyltransferase: SAMSHR1132_03590.
Xanthosine <=> Xanthine. Xanthosine + Orthophosphate <=> Xanthine + alpha-D-Ribose 1-phosphate (R02297, EC 2.4.2.1). Catalysed by purine-nucleoside phosphorylase: SAMSHR1132_01120, SAMSHR1132_19610.
dGTP <=> dGMP. dGTP + H2O <=> dGMP + Diphosphate (R01855, EC 3.6.1.-). Catalysed by XTP/dITP diphosphohydrolase: SAMSHR1132_09970.
Deoxyguanosine <=> dGMP. ATP + Deoxyguanosine <=> ADP + dGMP (R01967, EC 2.7.1.113). Catalysed by deoxyguanosine kinase: SAMSHR1132_05010.
Deoxyguanosine <=> Guanine. Deoxyguanosine + Orthophosphate <=> Guanine + 2-Deoxy-D-ribose 1-phosphate (R01969, EC 2.4.2.1). Catalysed by purine-nucleoside phosphorylase: SAMSHR1132_01120, SAMSHR1132_19610.
GTP <=> dGTP. GTP + Formate <=> dGTP + CO2 + H2O (R11633, EC 1.1.98.6). Catalysed by ribonucleoside-triphosphate reductase (formate): SAMSHR1132_24330.
Dihydrofolate <=> Folate. Dihydrofolate + NAD+ <=> Folate + NADH + H+ (R02235, EC 1.5.1.3). Catalysed by dihydrofolate reductase: SAMSHR1132_12680.
Folate <=> Tetrahydrofolate. Tetrahydrofolate + 2 NAD+ <=> Folate + 2 NADH + 2 H+ (R00937, EC 1.5.1.3). Catalysed by dihydrofolate reductase: SAMSHR1132_12680.
Folinic acid <=> 5,10-Methenyltetrahydrofolate. ATP + Folinic acid + H+ <=> ADP + Orthophosphate + 5,10-Methenyltetrahydrofolate (R02301, EC 6.3.3.2). Catalysed by 5-formyltetrahydrofolate cyclo-ligase: SAMSHR1132_13900.
Tetrahydrofolate <=> 10-Formyltetrahydrofolate. L-Methionyl-tRNA + 10-Formyltetrahydrofolate <=> Tetrahydrofolate + N-Formylmethionyl-tRNA (R03940, EC 2.1.2.9). Catalysed by methionyl-tRNA formyltransferase: SAMSHR1132_10570.
Tetrahydrofolate <=> 5,10-Methenyltetrahydrofolate. 5'-Phosphoribosylglycinamide + 5,10-Methenyltetrahydrofolate + H2O <=> 5'-Phosphoribosyl-N-formylglycinamide + Tetrahydrofolate (R04326, EC 2.1.2.2). Catalysed by phosphoribosylglycinamide formyltransferase 1: SAMSHR1132_09200.
Folate <=> Tetrahydrofolate. Tetrahydrofolate + 2 NADP+ <=> Folate + 2 NADPH + 2 H+ (R00940, EC 1.5.1.3). Catalysed by dihydrofolate reductase: SAMSHR1132_12680.
Dihydrofolate <=> Folate. Dihydrofolate + NADP+ <=> Folate + NADPH + H+ (R02236, EC 1.5.1.3). Catalysed by dihydrofolate reductase: SAMSHR1132_12680.
Adenosine <=> Adenine. Adenosine + Orthophosphate <=> Adenine + alpha-D-Ribose 1-phosphate (R01561, EC 2.4.2.1). Catalysed by purine-nucleoside phosphorylase: SAMSHR1132_01120, SAMSHR1132_19610; purine-nucleoside/S-methyl-5'-thioadenosine phosphorylase / adenosine deaminase: SAMSHR1132_10290.
AMP <=> Adenine. AMP + Diphosphate <=> Adenine + 5-Phospho-alpha-D-ribose 1-diphosphate (R00190, EC 2.4.2.7). Catalysed by adenine phosphoribosyltransferase: SAMSHR1132_14710.
dATP <=> dADP. dATP + Pyruvate <=> dADP + Phosphoenolpyruvate (R01138, EC 2.7.1.40). Catalysed by pyruvate kinase: SAMSHR1132_15480.
dADP <=> dAMP. ATP + dAMP <=> ADP + dADP (R01547, EC 2.7.4.3). Catalysed by adenylate kinase: SAMSHR1132_20550.
Deoxyadenosine <=> Adenine. Deoxyadenosine + Orthophosphate <=> Adenine + 2-Deoxy-D-ribose 1-phosphate (R02557, EC 2.4.2.1). Catalysed by purine-nucleoside phosphorylase: SAMSHR1132_01120, SAMSHR1132_19610.
dAMP <=> Deoxyadenosine. ATP + Deoxyadenosine <=> ADP + dAMP (R02089, EC 2.7.1.76). Catalysed by deoxyadenosine/deoxycytidine kinase: SAMSHR1132_05000.
ATP <=> dATP. ATP + Formate <=> dATP + CO2 + H2O (R11634, EC 1.1.98.6). Catalysed by ribonucleoside-triphosphate reductase (formate): SAMSHR1132_24330.
Methanesulfonic acid <=> Sulfite. Methanesulfonic acid + Reduced FMN + Oxygen <=> FMN + Sulfite + H2O + Formaldehyde (R10206, EC 1.14.14.34, 1.14.14.5). Catalysed by FMN reductase: SAMSHR1132_03130.
L-Methionine <=> L-Methionine S-oxide. L-Methionine + Thioredoxin disulfide + H2O <=> L-Methionine S-oxide + Thioredoxin (R02025, EC 1.8.4.14). Catalysed by L-methionine (R)-S-oxide reductase: SAMSHR1132_15680.
1-(5'-Phosphoribosyl)-5-amino-4-imidazolecarboxamide <=> 5-Amino-4-imidazolecarboxyamide. 1-(5'-Phosphoribosyl)-5-amino-4-imidazolecarboxamide + Diphosphate <=> 5-Amino-4-imidazolecarboxyamide + 5-Phospho-alpha-D-ribose 1-diphosphate (R04378, EC 2.4.2.7). Catalysed by adenine phosphoribosyltransferase: SAMSHR1132_14710.
Hypoxanthine <=> Deoxyinosine. Deoxyinosine + Orthophosphate <=> Hypoxanthine + 2-Deoxy-D-ribose 1-phosphate (R02748, EC 2.4.2.1). Catalysed by purine-nucleoside phosphorylase: SAMSHR1132_01120, SAMSHR1132_19610.
IMP <=> Hypoxanthine. IMP + Diphosphate <=> Hypoxanthine + 5-Phospho-alpha-D-ribose 1-diphosphate (R01132, EC 2.4.2.8). Catalysed by hypoxanthine phosphoribosyltransferase: SAMSHR1132_04540.
IMP <=> GMP. IMP + Ammonia + NADP+ <=> GMP + NADPH + H+ (R01134, EC 1.7.1.7). Catalysed by GMP reductase: SAMSHR1132_11820.
Dimethylallyl diphosphate <=> tRNA containing 6-isopentenyladenosine. Dimethylallyl diphosphate + tRNA adenine <=> Diphosphate + tRNA containing 6-isopentenyladenosine (R01122, EC 2.5.1.75). Catalysed by tRNA dimethylallyltransferase: SAMSHR1132_11450.
3-Methyl-2-oxobutanoic acid <=> [Dihydrolipoyllysine-residue (2-methylpropanoyl)transferase] S-(2-methylpropanoyl)dihydrolipoyllysine. 3-Methyl-2-oxobutanoic acid + Enzyme N6-(lipoyl)lysine <=> [Dihydrolipoyllysine-residue (2-methylpropanoyl)transferase] S-(2-methylpropanoyl)dihydrolipoyllysine + CO2 (R01701, EC 1.2.4.4). Catalysed by 2-oxoisovalerate dehydrogenase E1 component subunit alpha: SAMSHR1132_13580; 2-oxoisovalerate dehydrogenase E1 component subunit beta: SAMSHR1132_13570.
2-Oxobutanoate <=> Propanoyl-CoA. 2-Oxobutanoate + CoA <=> Propanoyl-CoA + Formate (R06987, EC 2.3.1.54). Catalysed by formate C-acetyltransferase: SAMSHR1132_01910.
2-Oxobutanoate <=> 2-(alpha-Hydroxypropyl)thiamine diphosphate. 2-Oxobutanoate + Thiamin diphosphate <=> 2-(alpha-Hydroxypropyl)thiamine diphosphate + CO2 (R10996, EC 1.2.4.4). Catalysed by 2-oxoisovalerate dehydrogenase E1 component subunit alpha: SAMSHR1132_13580; 2-oxoisovalerate dehydrogenase E1 component subunit beta: SAMSHR1132_13570.
2-(alpha-Hydroxypropyl)thiamine diphosphate <=> Enzyme N6-(S-propyldihydrolipoyl)lysine. 2-(alpha-Hydroxypropyl)thiamine diphosphate + Enzyme N6-(lipoyl)lysine <=> Enzyme N6-(S-propyldihydrolipoyl)lysine + Thiamin diphosphate (R10997, EC 1.2.4.4). Catalysed by 2-oxoisovalerate dehydrogenase E1 component subunit alpha: SAMSHR1132_13580; 2-oxoisovalerate dehydrogenase E1 component subunit beta: SAMSHR1132_13570.
(S)-3-Methyl-2-oxopentanoic acid <=> [Dihydrolipoyllysine-residue (2-methylpropanoyl)transferase] S-(2-methylbutanoyl)dihydrolipoyllysine. (S)-3-Methyl-2-oxopentanoic acid + Enzyme N6-(lipoyl)lysine <=> [Dihydrolipoyllysine-residue (2-methylpropanoyl)transferase] S-(2-methylbutanoyl)dihydrolipoyllysine + CO2 (R04225, EC 1.2.4.4). Catalysed by 2-oxoisovalerate dehydrogenase E1 component subunit alpha: SAMSHR1132_13580; 2-oxoisovalerate dehydrogenase E1 component subunit beta: SAMSHR1132_13570.
(S)-2-Methylbutanoyl-CoA <=> [Dihydrolipoyllysine-residue (2-methylpropanoyl)transferase] S-(2-methylbutanoyl)dihydrolipoyllysine. (S)-2-Methylbutanoyl-CoA + Enzyme N6-(dihydrolipoyl)lysine <=> CoA + [Dihydrolipoyllysine-residue (2-methylpropanoyl)transferase] S-(2-methylbutanoyl)dihydrolipoyllysine (R03174, EC 2.3.1.168). Catalysed by 2-oxoisovalerate dehydrogenase E2 component (dihydrolipoyl transacylase): SAMSHR1132_13560.
D-Fructose <=> D-Fructose 6-phosphate. ATP + D-Fructose <=> ADP + D-Fructose 6-phosphate (R00760, EC 2.7.1.4). Catalysed by fructokinase: SAMSHR1132_18620.
D-Fructose 1-phosphate <=> Glycerone phosphate. D-Fructose 1-phosphate <=> Glycerone phosphate + D-Glyceraldehyde (R02568, EC 4.1.2.13). Catalysed by fructose-bisphosphate aldolase, class I: SAMSHR1132_24210; fructose-bisphosphate aldolase, class II: SAMSHR1132_19480.
D-Fructose 1-phosphate <=> D-Fructose 1,6-bisphosphate. ATP + D-Fructose 1-phosphate <=> ADP + D-Fructose 1,6-bisphosphate (R13203, EC 2.7.1.56). Catalysed by 1-phosphofructokinase: SAMSHR1132_06440.
D-Mannose <=> D-Mannose 6-phosphate. Protein N(pi)-phospho-L-histidine + D-Mannose <=> Protein histidine + D-Mannose 6-phosphate (R02630, EC 2.7.1.191). Catalysed by mannose PTS system EIIBCA component: SAMSHR1132_24650.
D-Fructose <=> D-Fructose 1-phosphate. Protein N(pi)-phospho-L-histidine + D-Fructose <=> Protein histidine + D-Fructose 1-phosphate (R03232, EC 2.7.1.202). Catalysed by fructose PTS system EIIBC or EIIC component: SAMSHR1132_06450.
alpha-D-Glucose <=> beta-D-Glucose (R01602, EC 5.1.3.3). Catalysed by aldose 1-epimerase: SAMSHR1132_21630.
beta-D-Glucose <=> beta-D-Glucose 6-phosphate. ATP + beta-D-Glucose <=> ADP + beta-D-Glucose 6-phosphate (R01600, EC 2.7.1.2). Catalysed by glucokinase: SAMSHR1132_13880.
alpha-D-Glucose 6-phosphate <=> alpha-D-Glucose. Protein N(pi)-phospho-L-histidine + D-Glucose <=> Protein histidine + alpha-D-Glucose 6-phosphate (R02738, EC 2.7.1.199). Catalysed by sugar PTS system EIIA component: SAMSHR1132_12640; maltose/glucose PTS system EIICB component: SAMSHR1132_02100; glucose PTS system EIICBA or EIICB component: SAMSHR1132_01640, SAMSHR1132_23580.
Cytidine <=> Uridine. Cytidine + H2O <=> Uridine + Ammonia (R01878, EC 3.5.4.5). Catalysed by cytidine deaminase: SAMSHR1132_14080.
Uracil <=> Pseudouridine 5'-phosphate. Uracil + D-Ribose 5-phosphate <=> Pseudouridine 5'-phosphate + H2O (R01055, EC 4.2.1.70). Catalysed by pseudouridylate synthase: SAMSHR1132_02860.
Cytidine <=> Cytosine. Cytidine + Orthophosphate <=> Cytosine + alpha-D-Ribose 1-phosphate (R02296, EC 2.4.2.2). Catalysed by pyrimidine-nucleoside phosphorylase: SAMSHR1132_19590.
CMP <=> Cytidine. ATP + Cytidine <=> ADP + CMP (R00513, EC 2.7.1.48). Catalysed by uridine kinase: SAMSHR1132_14480.
CMP <=> Cytidine. UTP + Cytidine <=> UDP + CMP (R00516). Catalysed by uridine kinase: SAMSHR1132_14480.
CMP <=> Cytidine. GTP + Cytidine <=> GDP + CMP (R00517, EC 2.7.1.48). Catalysed by uridine kinase: SAMSHR1132_14480.
CMP <=> Cytidine. dATP + Cytidine <=> dADP + CMP (R01548). Catalysed by uridine kinase: SAMSHR1132_14480.
CMP <=> Cytidine. dGTP + Cytidine <=> dGDP + CMP (R02091). Catalysed by uridine kinase: SAMSHR1132_14480.
CMP <=> Cytidine. dCTP + Cytidine <=> dCDP + CMP (R02371). Catalysed by uridine kinase: SAMSHR1132_14480.
CMP <=> Cytidine. dUTP + Cytidine <=> dUDP + CMP (R02372). Catalysed by uridine kinase: SAMSHR1132_14480.
CDP <=> CMP. ATP + CMP <=> ADP + CDP (R00512, EC 2.7.4.25). Catalysed by CMP/dCMP kinase: SAMSHR1132_13160.
dUDP <=> dUMP. ATP + dUMP <=> ADP + dUDP (R02098, EC 2.7.4.9). Catalysed by dTMP kinase: SAMSHR1132_04260.
dUMP <=> dCMP. dCMP + H2O <=> dUMP + Ammonia (R01663, EC 3.5.4.12). Catalysed by dCMP deaminase: SAMSHR1132_14280.
dUTP <=> UTP. UTP + Formate <=> dUTP + CO2 + H2O (R11635, EC 1.1.98.6). Catalysed by ribonucleoside-triphosphate reductase (formate): SAMSHR1132_24330.
CTP <=> dCTP. CTP + Formate <=> dCTP + CO2 + H2O (R11636, EC 1.1.98.6). Catalysed by ribonucleoside-triphosphate reductase (formate): SAMSHR1132_24330.
D-Lysine <=> 6-Amino-2-oxohexanoate. D-Lysine + 2-Oxo acid <=> 6-Amino-2-oxohexanoate + D-Amino acid (R02851, EC 2.6.1.21). Catalysed by D-alanine transaminase: SAMSHR1132_16000.
L-Serine <=> Dehydroalanine. L-Serine <=> Dehydroalanine + H2O (R00590, EC 4.3.1.17). Catalysed by L-serine dehydratase: SAMSHR1132_23500, SAMSHR1132_23510.
L-Serine <=> 5,10-Methylenetetrahydromethanopterin. L-Serine + 5,6,7,8-Tetrahydromethanopterin <=> 5,10-Methylenetetrahydromethanopterin + Glycine + H2O (R09099, EC 2.1.2.1). Catalysed by glycine hydroxymethyltransferase: SAMSHR1132_19360.
Uroporphyrinogen I <=> Coproporphyrinogen I. Uroporphyrinogen I <=> Coproporphyrinogen I + 4 CO2 (R04972, EC 4.1.1.37). Catalysed by uroporphyrinogen decarboxylase: SAMSHR1132_16800.
Heme <=> Heme O. Heme + H2O + trans,trans-Farnesyl diphosphate <=> Heme O + Diphosphate (R07411, EC 2.5.1.141). Catalysed by heme o synthase: SAMSHR1132_09630.
Heme O <=> Heme A. Heme O + H2O + 2 Acceptor <=> Heme A + 2 Reduced acceptor (R07412, EC 1.17.99.9). Catalysed by heme a synthase: SAMSHR1132_09620.
Hydroxyproline <=> L-1-Pyrroline-3-hydroxy-5-carboxylate. Hydroxyproline + NAD+ <=> L-1-Pyrroline-3-hydroxy-5-carboxylate + NADH + H+ (R03291, EC 1.5.1.2). Catalysed by pyrroline-5-carboxylate reductase: SAMSHR1132_13420.
Hydroxyproline <=> L-1-Pyrroline-3-hydroxy-5-carboxylate. Hydroxyproline + NADP+ <=> L-1-Pyrroline-3-hydroxy-5-carboxylate + NADPH + H+ (R03293, EC 1.5.1.2). Catalysed by pyrroline-5-carboxylate reductase: SAMSHR1132_13420.
alpha-D-Ribose 1-phosphate <=> D-Ribose 5-phosphate (R01057, EC 5.4.2.2, 5.4.2.7). Catalysed by phosphoglucomutase: SAMSHR1132_23120; phosphopentomutase: SAMSHR1132_01150.
UMP <=> Uracil. UMP + Diphosphate <=> Uracil + 5-Phospho-alpha-D-ribose 1-diphosphate (R00966, EC 2.4.2.9). Catalysed by uracil phosphoribosyltransferase: SAMSHR1132_19350; pyrimidine operon attenuation protein / uracil phosphoribosyltransferase: SAMSHR1132_10390.
UMP <=> Uridine. UTP + Uridine <=> UDP + UMP (R00967). Catalysed by uridine kinase: SAMSHR1132_14480.
UMP <=> Uridine. GTP + Uridine <=> GDP + UMP (R00968, EC 2.7.1.48). Catalysed by uridine kinase: SAMSHR1132_14480.
UMP <=> Uridine. ITP + Uridine <=> IDP + UMP (R00970). Catalysed by uridine kinase: SAMSHR1132_14480.
UMP <=> Uridine. dGTP + Uridine <=> dGDP + UMP (R01880). Catalysed by uridine kinase: SAMSHR1132_14480.
UMP <=> Uridine. dTTP + Uridine <=> dTDP + UMP (R02097). Catalysed by uridine kinase: SAMSHR1132_14480.
UMP <=> Uridine. dCTP + Uridine <=> dCDP + UMP (R02327). Catalysed by uridine kinase: SAMSHR1132_14480.
UMP <=> Uridine. dUTP + Uridine <=> dUDP + UMP (R02332). Catalysed by uridine kinase: SAMSHR1132_14480.
Thiamin diphosphate <=> Thiamin monophosphate. Thiamin diphosphate + H2O <=> Thiamin monophosphate + Orthophosphate (R00615, EC 3.6.1.-). Catalysed by ribosome biogenesis GTPase / thiamine phosphate phosphatase: SAMSHR1132_10620.
Thiamin diphosphate <=> Thiamin triphosphate. Thiamin diphosphate + ADP <=> Thiamin triphosphate + AMP (R11319, EC 2.7.4.3). Catalysed by adenylate kinase: SAMSHR1132_20550.
1-Phosphatidyl-D-myo-inositol <=> Inositol 1-phosphate. 1-Phosphatidyl-D-myo-inositol + H2O <=> Inositol 1-phosphate + 1,2-Diacyl-sn-glycerol (R03332, EC 3.1.4.3, 4.6.1.13). Catalysed by phospholipase C: SAMSHR1132_17840; 1-phosphatidylinositol phosphodiesterase: SAMSHR1132_00710.
Inositol 1-phosphate <=> myo-Inositol. Inositol 1-phosphate + H2O <=> myo-Inositol + Orthophosphate (R01185, EC 3.1.3.25). Catalysed by myo-inositol-1(or 4)-monophosphatase: SAMSHR1132_09540, SAMSHR1132_21360.
Links Menaquinol and Menaquinone. 2 Menaquinol + Oxygen + n H+ <=> 2 Menaquinone + 2 H2O + n H+ (R09492, EC 7.1.1.5). Catalysed by cytochrome aa3-600 menaquinol oxidase subunit II: SAMSHR1132_09090; cytochrome aa3-600 menaquinol oxidase subunit I: SAMSHR1132_09080; cytochrome aa3-600 menaquinol oxidase subunit III: SAMSHR1132_09070; cytochrome aa3-600 menaquinol oxidase subunit IV: SAMSHR1132_09060.
2-Polyprenyl-6-methoxy-1,4-benzoquinone <=> 2-Polyprenyl-3-methyl-6-methoxy-1,4-benzoquinone. 2-Polyprenyl-6-methoxy-1,4-benzoquinone + S-Adenosyl-L-methionine <=> 2-Polyprenyl-3-methyl-6-methoxy-1,4-benzoquinone + S-Adenosyl-L-homocysteine (R08774). Catalysed by demethylmenaquinone methyltransferase / 2-methoxy-6-polyprenyl-1,4-benzoquinol methylase: SAMSHR1132_13100.
Links Ubiquinol and Ubiquinone. 2 Ubiquinol + Oxygen + 4 H+ <=> 2 Ubiquinone + 2 H2O + 4 H+ (R11325, EC 7.1.1.7). Catalysed by cytochrome bd ubiquinol oxidase subunit I: SAMSHR1132_09330; cytochrome bd ubiquinol oxidase subunit II: SAMSHR1132_09340.
L-Homocysteine <=> Hydrogen sulfide. L-Homocysteine + H2O <=> Hydrogen sulfide + Ammonia + 2-Oxobutanoate (R01283, EC 4.4.1.2). Catalysed by cystathionine gamma-lyase / homocysteine desulfhydrase: SAMSHR1132_04050.
UDP-N-acetylmuramoyl-L-alanyl-gamma-D-glutamyl-meso-2,6-diaminopimelate <=> UDP-N-acetylmuramoyl-L-alanyl-D-glutamyl-6-carboxy-L-lysyl-D-alanyl-D-alanine. ATP + UDP-N-acetylmuramoyl-L-alanyl-gamma-D-glutamyl-meso-2,6-diaminopimelate + D-Alanyl-D-alanine <=> ADP + Orthophosphate + UDP-N-acetylmuramoyl-L-alanyl-D-glutamyl-6-carboxy-L-lysyl-D-alanyl-D-alanine (R04617, EC 6.3.2.10). Catalysed by UDP-N-acetylmuramoyl-tripeptide--D-alanyl-D-alanine ligase: SAMSHR1132_19060.
UDP-N-acetylmuramoyl-L-alanyl-D-glutamyl-6-carboxy-L-lysyl-D-alanyl-D-alanine <=> Undecaprenyl-diphospho-N-acetylmuramoyl-L-alanyl-D-glutamyl-meso-2,6-diaminopimeloyl-D-alanyl-D-alanine. UDP-N-acetylmuramoyl-L-alanyl-D-glutamyl-6-carboxy-L-lysyl-D-alanyl-D-alanine + di-trans,poly-cis-Undecaprenyl phosphate <=> UMP + Undecaprenyl-diphospho-N-acetylmuramoyl-L-alanyl-D-glutamyl-meso-2,6-diaminopimeloyl-D-alanyl-D-alanine (R05630, EC 2.7.8.13). Catalysed by phospho-N-acetylmuramoyl-pentapeptide-transferase: SAMSHR1132_10240.
Undecaprenyl-diphospho-N-acetylmuramoyl-L-alanyl-D-glutamyl-meso-2,6-diaminopimeloyl-D-alanyl-D-alanine <=> Undecaprenyl-diphospho-N-acetylmuramoyl-(N-acetylglucosamine)-L-alanyl-D-glutamyl-meso-2,6-diaminopimeloyl-D-alanyl-D-alanine. Undecaprenyl-diphospho-N-acetylmuramoyl-L-alanyl-D-glutamyl-meso-2,6-diaminopimeloyl-D-alanyl-D-alanine + UDP-N-acetyl-alpha-D-glucosamine <=> Undecaprenyl-diphospho-N-acetylmuramoyl-(N-acetylglucosamine)-L-alanyl-D-glutamyl-meso-2,6-diaminopimeloyl-D-alanyl-D-alanine + UDP (R05032, EC 2.4.1.227). Catalysed by UDP-N-acetylglucosamine--N-acetylmuramyl-(pentapeptide) pyrophosphoryl-undecaprenol N-acetylglucosamine transferase: SAMSHR1132_12580.
Sucrose <=> D-Glucose + D-Fructose. Sucrose + H2O <=> D-Fructose + D-Glucose (R00801, EC 3.2.1.20, 3.2.1.26). Catalysed by alpha-glucosidase: SAMSHR1132_13460; beta-fructofuranosidase: SAMSHR1132_18630.
alpha,alpha'-Trehalose 6-phosphate <=> D-Glucose. H2O + alpha,alpha'-Trehalose 6-phosphate <=> D-Glucose + D-Glucose 6-phosphate (R00837, EC 3.2.1.93). Catalysed by trehalose-6-phosphate hydrolase: SAMSHR1132_04190.
D-Glucuronolactone <=> D-Glucarate. D-Glucuronolactone + NAD+ + 2 H2O <=> D-Glucarate + NADH + H+ (R02957, EC 1.2.1.3). Catalysed by aldehyde dehydrogenase (NAD+): SAMSHR1132_01410, SAMSHR1132_19450.
O-Succinyl-L-homoserine <=> 2-Oxobutanoate. O-Succinyl-L-homoserine + H2O <=> 2-Oxobutanoate + Succinate + Ammonia (R00999, EC 2.5.1.48). Catalysed by cystathionine gamma-synthase: SAMSHR1132_03320.
O-Succinyl-L-homoserine <=> L-Homocysteine. O-Succinyl-L-homoserine + Hydrogen sulfide <=> L-Homocysteine + Succinate (R01288, EC 2.5.1.48). Catalysed by cystathionine gamma-synthase: SAMSHR1132_03320.
Indole-3-acetaldehyde <=> Indole-3-acetate. Indole-3-acetaldehyde + NAD+ + H2O <=> Indole-3-acetate + NADH + H+ (R02678, EC 1.2.1.3). Catalysed by aldehyde dehydrogenase (NAD+): SAMSHR1132_01410, SAMSHR1132_19450.
3-Hydroxyanthranilate <=> Cinnavalininate. 2 3-Hydroxyanthranilate + 4 Oxygen <=> Cinnavalininate + 2 Superoxide + 2 Hydrogen peroxide + 2 H+ (R02670, EC 1.11.1.6). Catalysed by catalase: SAMSHR1132_11790.
Nicotinate D-ribonucleotide <=> Nicotinate. Nicotinate D-ribonucleotide + Diphosphate + ADP + Orthophosphate <=> Nicotinate + 5-Phospho-alpha-D-ribose 1-diphosphate + ATP + H2O + H+ (R01724, EC 6.3.4.21). Catalysed by nicotinate phosphoribosyltransferase: SAMSHR1132_17580.
Nicotinate D-ribonucleoside <=> Nicotinate. Nicotinate D-ribonucleoside + Orthophosphate <=> Nicotinate + alpha-D-Ribose 1-phosphate + H+ (R02295, EC 2.4.2.1). Catalysed by purine-nucleoside phosphorylase: SAMSHR1132_01120, SAMSHR1132_19610.
NAD+ <=> NADP+. ATP + NAD+ <=> ADP + NADP+ (R00104, EC 2.7.1.23). Catalysed by NAD+ kinase: SAMSHR1132_08540.
NAD+ <=> Nicotinamide. NAD+ + Histone N6-acetyl-L-lysine + H2O <=> Nicotinamide + Histone-L-lysine + O-Acetyl-ADP-ribose + H+ (R10633, EC 2.3.1.286). Catalysed by NAD-dependent protein deacetylase/lipoamidase: SAMSHR1132_20290.
NAD+ <=> Nicotinamide. NAD+ + Protein N6-acetyl-L-lysine + H2O <=> Nicotinamide + Protein lysine + O-Acetyl-ADP-ribose + H+ (R10634, EC 2.3.1.286). Catalysed by NAD-dependent protein deacetylase/lipoamidase: SAMSHR1132_20290.
dGDP <=> dGTP. dGTP + Pyruvate <=> dGDP + Phosphoenolpyruvate (R01858, EC 2.7.1.40). Catalysed by pyruvate kinase: SAMSHR1132_15480.
dGDP <=> dGMP. ATP + dGMP <=> ADP + dGDP (R02090, EC 2.7.4.8). Catalysed by guanylate kinase: SAMSHR1132_10500.
dCDP <=> dCMP. ATP + dCMP <=> ADP + dCDP (R01665, EC 2.7.4.25). Catalysed by CMP/dCMP kinase: SAMSHR1132_13160.
Links Enzyme N6-(lipoyl)lysine + 4-Methyl-2-oxopentanoate and [Dihydrolipoyllysine-residue (2-methylpropanoyl)transferase] S-(3-methylbutanoyl)dihydrolipoyllysine. 4-Methyl-2-oxopentanoate + Enzyme N6-(lipoyl)lysine <=> [Dihydrolipoyllysine-residue (2-methylpropanoyl)transferase] S-(3-methylbutanoyl)dihydrolipoyllysine + CO2 (R01702, EC 1.2.4.4). Catalysed by 2-oxoisovalerate dehydrogenase E1 component subunit alpha: SAMSHR1132_13580; 2-oxoisovalerate dehydrogenase E1 component subunit beta: SAMSHR1132_13570.
L-Alanine <=> Pyruvate. L-Alanine + NAD+ + H2O <=> Pyruvate + Ammonia + NADH + H+ (R00396, EC 1.4.1.1). Catalysed by alanine dehydrogenase: SAMSHR1132_12800, SAMSHR1132_15590.
L-Alanine <=> D-Alanine (R00401, EC 5.1.1.1). Catalysed by alanine racemase: SAMSHR1132_12400, SAMSHR1132_18950.
2,3-Dihydroxytoluene <=> 2-Hydroxy-6-keto-2,4-heptadienoate. 2,3-Dihydroxytoluene + Oxygen <=> 2-Hydroxy-6-keto-2,4-heptadienoate (R04089, EC 1.13.11.2). Catalysed by catechol 2,3-dioxygenase: SAMSHR1132_10360, SAMSHR1132_23430.
Formate <=> CO2. Formate + NAD+ <=> H+ + CO2 + NADH (R00519, EC 1.17.1.9). Catalysed by formate dehydrogenase: SAMSHR1132_01500; formate dehydrogenase major subunit: SAMSHR1132_21340.
L-Citrulline <=> L-Arginine. L-Arginine + H2O <=> L-Citrulline + Ammonia (R00552, EC 3.5.3.6). Catalysed by arginine deiminase: SAMSHR1132_24590.
N(omega)-Hydroxyarginine <=> Nitric oxide. 2 N(omega)-Hydroxyarginine + Reduced flavodoxin + 2 Oxygen <=> 2 L-Citrulline + 2 Nitric oxide + Oxidized flavodoxin + 2 H2O (R11713, EC 1.14.14.47). Catalysed by nitric-oxide synthase, bacterial: SAMSHR1132_17590.
D-Arginine <=> 5-Guanidino-2-oxopentanoate. D-Arginine + 2-Oxo acid <=> 5-Guanidino-2-oxopentanoate + D-Amino acid (R02924, EC 2.6.1.21). Catalysed by D-alanine transaminase: SAMSHR1132_16000.
L-Arginine <=> N(omega)-Hydroxyarginine. 2 L-Arginine + 2 Reduced flavodoxin + 2 Oxygen <=> 2 N(omega)-Hydroxyarginine + 2 Oxidized flavodoxin + 2 H2O (R11712, EC 1.14.14.47). Catalysed by nitric-oxide synthase, bacterial: SAMSHR1132_17590.
L-Citrulline <=> L-Arginine. 2 L-Arginine + 3 Reduced flavodoxin + 4 Oxygen <=> 2 L-Citrulline + 2 Nitric oxide + 3 Oxidized flavodoxin + 4 H2O (R11711, EC 1.14.14.47). Catalysed by nitric-oxide synthase, bacterial: SAMSHR1132_17590.
Indole <=> L-Tryptophan. L-Serine + Indole <=> L-Tryptophan + H2O (R00674, EC 4.2.1.20). Catalysed by tryptophan synthase alpha chain: SAMSHR1132_12160; tryptophan synthase beta chain: SAMSHR1132_12150.
Pyridoxamine phosphate <=> Pyridoxamine. ATP + Pyridoxamine <=> ADP + Pyridoxamine phosphate (R02493, EC 2.7.1.35). Catalysed by pyridoxine kinase: SAMSHR1132_05230.
D-Gluconic acid <=> 6-Phospho-D-gluconate. ATP + D-Gluconic acid <=> ADP + 6-Phospho-D-gluconate (R01737, EC 2.7.1.12). Catalysed by gluconokinase: SAMSHR1132_23240.
O-Phospho-L-serine <=> L-Cysteine. O-Phospho-L-serine + Hydrogen sulfide <=> L-Cysteine + Orthophosphate (R07274, EC 2.5.1.47). Catalysed by cysteine synthase: SAMSHR1132_04570.
Thiamine <=> 5-(2-Hydroxyethyl)-4-methylthiazole + 4-Amino-5-hydroxymethyl-2-methylpyrimidine. Thiamine + H2O <=> 4-Amino-5-hydroxymethyl-2-methylpyrimidine + 5-(2-Hydroxyethyl)-4-methylthiazole + H+ (R02133, EC 3.5.99.2). Catalysed by thiaminase (transcriptional activator TenA): SAMSHR1132_19180.
4-Amino-5-aminomethyl-2-methylpyrimidine <=> 4-Amino-5-hydroxymethyl-2-methylpyrimidine. 4-Amino-5-aminomethyl-2-methylpyrimidine + H2O <=> 4-Amino-5-hydroxymethyl-2-methylpyrimidine + Ammonia (R09993, EC 3.5.99.2). Catalysed by thiaminase (transcriptional activator TenA): SAMSHR1132_19180.
Thymine <=> Thymidine. Thymidine + Orthophosphate <=> Thymine + 2-Deoxy-D-ribose 1-phosphate (R01570, EC 2.4.2.2). Catalysed by pyrimidine-nucleoside phosphorylase: SAMSHR1132_19590.
Thymidine <=> dTMP. ATP + Thymidine <=> ADP + dTMP (R01567, EC 2.7.1.21). Catalysed by thymidine kinase: SAMSHR1132_19420.
7,8-Diaminononanoate <=> 8-Amino-7-(carboxyamino)nonanoate. 7,8-Diaminononanoate + CO2 <=> 8-Amino-7-(carboxyamino)nonanoate (R12933, EC 6.3.3.3). Catalysed by dethiobiotin synthetase: SAMSHR1132_22560.
3-Hydroxypimeloyl-CoA <=> 3-Oxopimeloyl-CoA. 3-Hydroxypimeloyl-CoA + NAD+ <=> 3-Oxopimeloyl-CoA + NADH + H+ (R05305, EC 1.1.1.35). Catalysed by 3-hydroxyacyl-CoA dehydrogenase: SAMSHR1132_01970.
3-Oxopimeloyl-CoA <=> Glutaryl-CoA. 3-Oxopimeloyl-CoA + CoA <=> Glutaryl-CoA + Acetyl-CoA (R05586, EC 2.3.1.16). Catalysed by acetyl-CoA acyltransferase: SAMSHR1132_01960.
Biotin <=> Biotinyl-5'-AMP. ATP + Biotin <=> Diphosphate + Biotinyl-5'-AMP (R01074, EC 6.3.4.15). Catalysed by BirA family transcriptional regulator, biotin operon repressor / biotin---[acetyl-CoA-carboxylase] ligase: SAMSHR1132_12960.
Biotinyl-5'-AMP <=> Holo-[carboxylase]. Biotinyl-5'-AMP + Apo-[carboxylase] <=> AMP + Holo-[carboxylase] (R05145, EC 6.3.4.15). Catalysed by BirA family transcriptional regulator, biotin operon repressor / biotin---[acetyl-CoA-carboxylase] ligase: SAMSHR1132_12960.
Urea <=> HCO3-. Urea + 2 H2O <=> HCO3- + 2 Ammonia (R13420, EC 3.5.1.5). Catalysed by urease subunit alpha: SAMSHR1132_21150; urease subunit beta: SAMSHR1132_21140; urease subunit gamma: SAMSHR1132_21130.
Maltose <=> D-Glucose. Maltose + H2O <=> 2 D-Glucose (R00028, EC 3.2.1.20). Catalysed by alpha-glucosidase: SAMSHR1132_13460.
Tetrahydrobiopterin <=> 7,8-Dihydrobiopterin. Tetrahydrobiopterin + NADP+ <=> 7,8-Dihydrobiopterin + NADPH + H+ (R11765, EC 1.5.1.3). Catalysed by dihydrofolate reductase: SAMSHR1132_12680.
N-Acetylneuraminate <=> N-Acetyl-D-mannosamine. N-Acetylneuraminate <=> N-Acetyl-D-mannosamine + Pyruvate (R01811, EC 4.1.3.3). Catalysed by N-acetylneuraminate lyase: SAMSHR1132_02890.
Reduced FMN <=> FMN. Reduced FMN + NADP+ <=> FMN + NADPH + H+ (R05706, EC 1.5.1.38). Catalysed by FMN reductase: SAMSHR1132_03130; FMN reductase (NADPH): SAMSHR1132_03540.
L-Ribulose 5-phosphate <=> L-Ribulose. ATP + L-Ribulose <=> ADP + L-Ribulose 5-phosphate (R02439, EC 2.7.1.16). Catalysed by L-ribulokinase: SAMSHR1132_04960.
Molybdoenzyme molybdenum cofactor <=> Guanylyl molybdenum cofactor. Molybdoenzyme molybdenum cofactor + GTP <=> Guanylyl molybdenum cofactor + Diphosphate (R11581, EC 2.7.7.77). Catalysed by molybdenum cofactor guanylyltransferase: SAMSHR1132_20940.
5-Oxoproline <=> L-Glutamate. ATP + 5-Oxoproline + 2 H2O <=> ADP + Orthophosphate + L-Glutamate (R00251, EC 3.5.2.9). Catalysed by 5-oxoprolinase (ATP-hydrolysing) subunit A: SAMSHR1132_14420.
Propanoate <=> Propanoyl-CoA. ATP + Propanoate + CoA <=> AMP + Diphosphate + Propanoyl-CoA (R00925, EC 6.2.1.1). Catalysed by acetyl-CoA synthetase: SAMSHR1132_15830, SAMSHR1132_24240.
Propanoate <=> Propanoyl-CoA. Acetyl-CoA + Propanoate <=> Acetate + Propanoyl-CoA (R00928, EC 2.8.3.1). Catalysed by propionate CoA-transferase: SAMSHR1132_02000.
Propanoate <=> Propanoyl phosphate. ATP + Propanoate <=> ADP + Propanoyl phosphate (R01353, EC 2.7.2.1). Catalysed by acetate kinase: SAMSHR1132_15610.
D-Tagatose 6-phosphate <=> D-Tagatose 1,6-bisphosphate. D-Tagatose 6-phosphate + ATP <=> D-Tagatose 1,6-bisphosphate + ADP (R03236, EC 2.7.1.11, 2.7.1.144). Catalysed by 6-phosphofructokinase 1: SAMSHR1132_15490; tagatose 6-phosphate kinase: SAMSHR1132_20250.
D-Tagatose 1,6-bisphosphate <=> D-Glyceraldehyde 3-phosphate. D-Tagatose 1,6-bisphosphate <=> Glycerone phosphate + D-Glyceraldehyde 3-phosphate (R01069, EC 4.1.2.40). Catalysed by tagatose 1,6-diphosphate aldolase: SAMSHR1132_20240.
D-Tagatose 6-phosphate <=> D-Tagatose 1,6-bisphosphate. CTP + D-Tagatose 6-phosphate <=> CDP + D-Tagatose 1,6-bisphosphate (R03237, EC 2.7.1.11). Catalysed by 6-phosphofructokinase 1: SAMSHR1132_15490.
D-Tagatose 6-phosphate <=> D-Tagatose 1,6-bisphosphate. UTP + D-Tagatose 6-phosphate <=> UDP + D-Tagatose 1,6-bisphosphate (R03238, EC 2.7.1.11). Catalysed by 6-phosphofructokinase 1: SAMSHR1132_15490.
D-Tagatose 6-phosphate <=> D-Tagatose 1,6-bisphosphate. ITP + D-Tagatose 6-phosphate <=> IDP + D-Tagatose 1,6-bisphosphate (R03239, EC 2.7.1.11). Catalysed by 6-phosphofructokinase 1: SAMSHR1132_15490.
myo-Inositol 4-phosphate <=> myo-Inositol. myo-Inositol 4-phosphate + H2O <=> myo-Inositol + Orthophosphate (R01186, EC 3.1.3.25). Catalysed by myo-inositol-1(or 4)-monophosphatase: SAMSHR1132_09540, SAMSHR1132_21360.
Glycerone <=> Glycerone phosphate. Phosphoenolpyruvate + Glycerone <=> Pyruvate + Glycerone phosphate (R01012, EC 2.7.1.121). Catalysed by phosphoenolpyruvate---glycerone phosphotransferase subunit DhaK: SAMSHR1132_05960; phosphoenolpyruvate---glycerone phosphotransferase subunit DhaL: SAMSHR1132_05970; phosphoenolpyruvate---glycerone phosphotransferase subunit DhaM: SAMSHR1132_05980.
4-Aminobutyraldehyde <=> 4-Aminobutanoate. 4-Aminobutyraldehyde + NADP+ + H2O <=> 4-Aminobutanoate + NADPH + H+ (R01986, EC 1.2.1.3). Catalysed by aldehyde dehydrogenase (NAD+): SAMSHR1132_01410, SAMSHR1132_19450.
4-Aminobutyraldehyde <=> 4-Aminobutanoate. 4-Aminobutyraldehyde + NAD+ + H2O <=> 4-Aminobutanoate + NADH + H+ (R02549, EC 1.2.1.3). Catalysed by aldehyde dehydrogenase (NAD+): SAMSHR1132_01410, SAMSHR1132_19450.

Name of this pathway: Metabolic pathways - Staphylococcus argenteus
KEGG pathway suh01100
